Cysteine and methionine metabolism - Campylobacter fetus subsp. fetus 82-40
KEGG pathway cff00270
Organism: Campylobacter fetus subsp. fetus 82-40 (Prokaryotes > Bacteria > Campylobacterota > Campylobacter)
The steps and any description are KEGG's general ones. This genome's genes are matched to them by orthology.
Class: Metabolism > Amino acid metabolism

## Cysteine biosynthesis, serine => cysteine (module M00021, complete in this genome)
(1) L-Serine <=> O-Acetyl-L-serine. L-Serine + Acetyl-CoA <=> O-Acetyl-L-serine + CoA (R00586, EC 2.3.1.30). Catalysed by serine O-acetyltransferase: cysE (CFF8240_0896).
(2) O-Acetyl-L-serine + Hydrogen sulfide => L-Cysteine. O-Acetyl-L-serine + Hydrogen sulfide <=> L-Cysteine + Acetate (R00897, EC 2.5.1.47). Catalysed by cysteine synthase: cysK (CFF8240_0922).

## Methionine biosynthesis, aspartate => homoserine => methionine (module M00017, partly present)
(1) L-Aspartate => 4-Phospho-L-aspartate. ATP + L-Aspartate <=> ADP + 4-Phospho-L-aspartate (R00480, EC 2.7.2.4). Catalysed by aspartate kinase: CFF8240_1116.
(2) 4-Phospho-L-aspartate => L-Aspartate 4-semialdehyde. L-Aspartate 4-semialdehyde + Orthophosphate + NADP+ <=> 4-Phospho-L-aspartate + NADPH + H+ (R02291, EC 1.2.1.11). Catalysed by aspartate-semialdehyde dehydrogenase: asd (CFF8240_1458).
(3) L-Aspartate 4-semialdehyde <=> L-Homoserine. L-Homoserine + NAD+ <=> L-Aspartate 4-semialdehyde + NADH + H+ (R01773, EC 1.1.1.3). Catalysed by homoserine dehydrogenase: CFF8240_0293. Alternatively: L-Homoserine + NADP+ <=> L-Aspartate 4-semialdehyde + NADPH + H+ (R01775, EC 1.1.1.3). Catalysed by homoserine dehydrogenase: CFF8240_0293.
(4) L-Homoserine <=> O-Succinyl-L-homoserine. Succinyl-CoA + L-Homoserine <=> CoA + O-Succinyl-L-homoserine (R01777, EC 2.3.1.46). Catalysed by homoserine O-acetyltransferase/O-succinyltransferase: metX (CFF8240_0613).
(5) O-Succinyl-L-homoserine => L-Cystathionine. Reaction R03260. No gene is listed for this step.
(6) From the product of step 3: L-Homoserine => O-Phospho-L-homoserine. ATP + L-Homoserine <=> ADP + O-Phospho-L-homoserine (R01771, EC 2.7.1.39). Catalysed by homoserine kinase: thrB (CFF8240_1495).
(7) O-Phospho-L-homoserine => L-Cystathionine. Reaction R13363. No gene is listed for this step.
(8) L-Cystathionine => L-Homocysteine. Reaction R01286. No gene is listed for this step.
(9) L-Homocysteine => L-Methionine. 5-Methyltetrahydropteroyltri-L-glutamate + L-Homocysteine <=> Tetrahydropteroyltri-L-glutamate + L-Methionine (R04405, EC 2.1.1.14). Catalysed by 5-methyltetrahydropteroyltriglutamate--homocysteine methyltransferase: metE (CFF8240_0877).

## Further reactions
L-Methionine => S-Adenosyl-L-methionine. Orthophosphate + Diphosphate + S-Adenosyl-L-methionine <=> ATP + L-Methionine + H2O (R00177, EC 2.5.1.6). Catalysed by S-adenosylmethionine synthetase: metK (CFF8240_0721).
5'-Methylthioadenosine => 5-Methylthio-D-ribose. 5'-Methylthioadenosine + H2O <=> Adenine + 5-Methylthio-D-ribose (R01401, EC 3.2.2.9). Catalysed by adenosylhomocysteine/aminodeoxyfutalosine nucleosidase: mtnN (CFF8240_1515).
5'-Methylthioadenosine => S-Methyl-5-thio-D-ribose 1-phosphate. 5'-Methylthioadenosine + Orthophosphate <=> Adenine + S-Methyl-5-thio-D-ribose 1-phosphate (R01402, EC 2.4.2.28). Catalysed by purine-nucleoside/S-methyl-5'-thioadenosine phosphorylase / adenosine deaminase: CFF8240_1444.
S-Adenosyl-L-homocysteine => S-Ribosyl-L-homocysteine. S-Adenosyl-L-homocysteine + H2O <=> S-Ribosyl-L-homocysteine + Adenine (R00194, EC 3.2.2.9). Catalysed by adenosylhomocysteine/aminodeoxyfutalosine nucleosidase: mtnN.
S-Ribosyl-L-homocysteine => L-Homocysteine. S-Ribosyl-L-homocysteine <=> (S)-4,5-Dihydroxypentane-2,3-dione + L-Homocysteine (R01291, EC 4.4.1.21). Catalysed by S-ribosylhomocysteine lyase: luxS (CFF8240_0111).
Methanethiol => L-Methionine. O-Acetyl-L-homoserine + Methanethiol <=> L-Methionine + Acetate (R00651, EC 2.5.1.49). Catalysed by O-acetylhomoserine (thiol)-lyase: CFF8240_0919.
L-Homoserine => O-Acetyl-L-homoserine. Acetyl-CoA + L-Homoserine <=> CoA + O-Acetyl-L-homoserine (R01776, EC 2.3.1.31). Catalysed by homoserine O-acetyltransferase/O-succinyltransferase: metX.
O-Acetyl-L-homoserine => L-Homocysteine. O-Acetyl-L-homoserine + Hydrogen sulfide <=> L-Homocysteine + Acetate (R01287, EC 2.5.1.49). Catalysed by O-acetylhomoserine (thiol)-lyase: CFF8240_0919.
O-Acetyl-L-homoserine => L-Homocysteine. O-Acetyl-L-homoserine + Thiosulfate + Thioredoxin + H+ <=> L-Homocysteine + Sulfite + Thioredoxin disulfide + Acetate (R02026). Catalysed by O-acetylhomoserine (thiol)-lyase: CFF8240_0919.
2-Oxobutanoate <=> (S)-2-Aminobutanoate. (S)-2-Aminobutanoate + 2-Oxoglutarate <=> 2-Oxobutanoate + L-Glutamate (R10991, EC 2.6.1.42). Catalysed by branched-chain amino acid aminotransferase: ilvE (CFF8240_0304).
3-Sulfino-L-alanine => 3-Sulfinylpyruvate. 3-Sulfino-L-alanine + 2-Oxoglutarate <=> 3-Sulfinylpyruvate + L-Glutamate (R02619, EC 2.6.1.1). Catalysed by aspartate aminotransferase: CFF8240_0897.
L-Cysteine <=> Mercaptopyruvate. L-Cysteine + 2-Oxoglutarate <=> Mercaptopyruvate + Glutamate (R00896, EC 2.6.1.1). Catalysed by aspartate aminotransferase: CFF8240_0897.
L-Cysteate <=> 3-Sulfopyruvate. L-Cysteate + 2-Oxoglutarate <=> 3-Sulfopyruvate + L-Glutamate (R02433, EC 2.6.1.1). Catalysed by aspartate aminotransferase: CFF8240_0897.
O-Phospho-L-serine <=> 3-Phosphonooxypyruvate. O-Phospho-L-serine + 2-Oxoglutarate <=> 3-Phosphonooxypyruvate + L-Glutamate (R04173, EC 2.6.1.52). Catalysed by phosphoserine aminotransferase: serC (CFF8240_0254).
3-Phosphonooxypyruvate <=> 3-Phospho-D-glycerate. 3-Phospho-D-glycerate + NAD+ <=> 3-Phosphonooxypyruvate + NADH + H+ (R01513, EC 1.1.1.95). Catalysed by D-3-phosphoglycerate dehydrogenase / 2-oxoglutarate reductase: serA (CFF8240_1248).
O-Phospho-L-serine => L-Cysteine. O-Phospho-L-serine + Hydrogen sulfide <=> L-Cysteine + Orthophosphate (R07274, EC 2.5.1.47). Catalysed by cysteine synthase: cysK.
1-Aminocyclopropane-1-carboxylate => 2-Oxobutanoate. 1-Aminocyclopropane-1-carboxylate + H2O <=> 2-Oxobutanoate + Ammonia (R00997, EC 3.5.99.7). Catalysed by 1-aminocyclopropane-1-carboxylate deaminase: CFF8240_0518.
(2R)-3-Sulfolactate <=> 3-Sulfopyruvate. (2R)-3-Sulfolactate + NAD+ <=> 3-Sulfopyruvate + NADH + H+ (R07136, EC 1.1.1.37). Catalysed by malate dehydrogenase: CFF8240_0912.

## Modules complete in this genome
Cysteine biosynthesis, serine => cysteine (M00021)
